Path2Models BMID000000140568: Amino sugar and nucleotide sugar metabolism
Organism: Synechococcus sp. (strain RCC307)
30 reactions and 27 genes.
The model assigns no subsystems; reactions are grouped by the KEGG pathway of their KEGG reaction, so a group may be only a fragment of its pathway. Arrows are two-way because the pipeline did not curate directions.

reaction | equation | compartment | EC | gene rule | PMID
MNXR2597_i: GDP-L-fucose:NADP+ 4-oxidoreductase (3,5-epimerizing) | H(+) + GDP-4-dehydro-6-deoxy-alpha-D-mannose(2-) + NADPH <-> GDP-beta-L-fucose(2-) + NADP(+) | intracellular | 1.1.1.271 | SynRCC307_0218 | -
MNXR55988_i: UDP-N-acetylmuramate:NADP+ oxidoreductase | H(+) + UDP-N-acetyl-3-O-(1-carboxylatovinyl)-alpha-D-glucosamine + NADPH <-> NADP(+) + UDP-N-acetyl-alpha-D-muramate | intracellular | 1.1.1.158 | SynRCC307_0026 | -
MNXR56251_i: UDP-N-acetylmuramate:NADP+ oxidoreductase | H(+) + NADH(2-) + UDP-N-acetyl-3-O-(1-carboxylatovinyl)-alpha-D-glucosamine <-> UDP-N-acetyl-alpha-D-muramate + NAD(+) | intracellular | 1.1.1.158 | SynRCC307_0026 | -
MNXR24865_i: UDP-glucose:NAD+ 6-oxidoreductase | H2O + UDP-D-glucose(2-) + 2 NAD(+) <-> 3 H(+) + 2 NADH(2-) + UDP-alpha-D-glucuronate(3-) | intracellular | 1.1.1.22 | SynRCC307_0187 | -
MNXR5459_i: UDP-glucuronate 4-epimerase | UDP-alpha-D-galacturonate <-> UDP-alpha-D-glucuronate(3-) | intracellular | 5.1.3.6 | SynRCC307_0185 | -
MNXR2783_i: GDP-mannose 4,6-hydro-lyase (GDP-4-dehydro-6-deoxy-D-mannose-forming) | H2O + GDP-4-dehydro-6-deoxy-alpha-D-mannose(2-) <-> GDP-alpha-D-mannose | intracellular | 4.2.1.47 | SynRCC307_0217 | -
MNXR3412_i: GTP:alpha-D-mannose-1-phosphate guanylyltransferase | H(+) + GTP + alpha-D-mannose 1-phosphate(2-) <-> diphosphate(3-) + GDP-alpha-D-mannose | intracellular | 2.7.7.13 | SynRCC307_0228 or SynRCC307_0649 | -
MNXR55693_i: GDP:D-mannose-1-phosphate guanylyltransferase | H(+) + GDP-alpha-D-mannose + phosphate <-> H(+) + GDP(2-) + alpha-D-mannose 1-phosphate(2-) | intracellular | 2.7.7.22 | SynRCC307_0228 or SynRCC307_0649 | -
MNXR33815_i: ATP:alpha-D-glucose-1-phosphate adenylyltransferase | H(+) + ATP + alpha-D-glucose 1-phosphate(2-) <-> diphosphate(3-) + ADP-D-glucose | intracellular | 2.7.7.27 | SynRCC307_1253 | -
MNXR5200_i: UTP:N-acetyl-alpha-D-glucosamine-1-phosphate uridylyltransferase | H(+) + diphosphate(3-) + UDP-N-acetyl-alpha-D-glucosamine(2-) <-> H(+) + UTP (3-) + N-acetyl-alpha-D-glucosamine 1-phosphate(2-) | intracellular | 2.7.7.23 | SynRCC307_1148 | -
MNXR2417_i: Acetyl-CoA:D-glucosamine-1-phosphate N-acetyltransferase | H(+) + CoA + N-acetyl-alpha-D-glucosamine 1-phosphate(2-) <-> acetyl-CoA(4-) + alpha-D-glucosamine 1-phosphate(1-) | intracellular | 2.3.1.157 | SynRCC307_1148 | -
MNXR375_i: acetyl-CoA:D-glucosamine-6-phosphate N-acetyltransferase | H(+) + CoA + N-acetyl-D-glucosamine 6-phosphate <-> acetyl-CoA(4-) + 2-ammonio-2-deoxy-D-glucopyranose 6-phosphate(1-) | intracellular | 2.3.1.4 | SynRCC307_2264 | -
MNXR37162_i: L-glutamine:D-fructose-6-phosphate isomerase (deaminating) | L-glutamine zwitterion + beta-D-fructofuranose 6-phosphate(2-) <-> 2-ammonio-2-deoxy-D-glucopyranose 6-phosphate(1-) + L-glutamate | intracellular | 2.6.1.16 | SynRCC307_0134 or SynRCC307_1837 | -
MNXR37125_i: D-glucosamine-6-phosphate aminohydrolase (ketol isomerizing) | H2O + 2-ammonio-2-deoxy-D-glucopyranose 6-phosphate(1-) <-> NH4(+) + beta-D-fructofuranose 6-phosphate(2-) | intracellular | 3.5.99.6 | SynRCC307_1837 or SynRCC307_0134 | -
MNXR35757_i: alpha-D-Glucose 6-phosphate ketol-isomerase | beta-D-fructofuranose 6-phosphate(2-) <-> alpha-D-glucose 6-phosphate(2-) | intracellular | 5.3.1.9 | SynRCC307_1347 | -
MNXR34277_i: alpha-D-Glucose 1-phosphate 1,6-phosphomutase | alpha-D-glucose 6-phosphate(2-) <-> alpha-D-glucose 1-phosphate(2-) | intracellular | 5.4.2.10, 5.4.2.2, 5.4.2.5, 5.4.2.6, 5.4.2.8 | SynRCC307_0402 | -
MNXR14890_i: ATP:alpha-D-glucose 6-phosphotransferase | H(+) + alpha-D-glucose 6-phosphate(2-) + ADP <-> ATP + alpha-D-glucose | intracellular | 2.7.1.1, 2.7.1.2 | SynRCC307_0925 or SynRCC307_0944 | -
MNXR14977_i: Polyphosphate:D-glucose 6-phosphotransferase | an oligophosphate + alpha-D-glucose <-> an oligophosphate + alpha-D-glucose 6-phosphate(2-) | intracellular | 2.7.1.63 | SynRCC307_0925 or SynRCC307_0944 | -
MNXR35952_i: ATP:D-fructose 6-phosphotransferase | H(+) + ADP + beta-D-fructofuranose 6-phosphate(2-) <-> beta-D-fructofuranose + ATP | intracellular | 2.7.1.1, 2.7.1.4 | SynRCC307_0104 or SynRCC307_0880 | -
MNXR542_i: N-Acetyl-D-glucosamine-6-phosphate amidohydrolase | H2O + N-acetyl-D-glucosamine 6-phosphate <-> acetate + 2-ammonio-2-deoxy-D-glucopyranose 6-phosphate(1-) | intracellular | 3.5.1.25 | SynRCC307_2264 | -
MNXR4183_i: D-Glucosamine 1-phosphate 1,6-phosphomutase | alpha-D-glucosamine 1-phosphate(1-) <-> 2-ammonio-2-deoxy-D-glucopyranose 6-phosphate(1-) | intracellular | 5.4.2.10, 5.4.2.2 | SynRCC307_2219 | -
MNXR55977_i: UDP-N-acetyl-D-glucosamine 2-epimerase | H2O + UDP-N-acetyl-alpha-D-glucosamine(2-) <-> H(+) + UDP + N-acetyl-alpha-D-mannosamine | intracellular | 3.2.1.-, 3.2.1.183, 5.1.3.14 | SynRCC307_0714 | -
MNXR56706_i: UDP-6-sulfo-6-deoxyglucose sulfohydrolase | H2O + UDP-alpha-D-6-sulfoquinovose <-> UDP-D-glucose(2-) + HSO(3)(-) | intracellular | 3.13.1.1 | SynRCC307_0054 or SynRCC307_0204 | -
MNXR55998_i: UDP-glucose 4-epimerase | UDP-D-glucose(2-) <-> UDP-alpha-D-galactose | intracellular | 5.1.3.2 | SynRCC307_0159 | -
MNXR55976_i: UDP-N-acetyl-D-glucosamine 2-epimerase | UDP-N-acetyl-alpha-D-glucosamine(2-) <-> UDP-N-acetyl-alpha-D-mannosamine | intracellular | 5.1.3.14 | SynRCC307_0714 | -
MNXR55980_i: Phosphoenolpyruvate:UDP-N-acetyl-D-glucosamine 1-carboxyvinyl-transferase | UDP-N-acetyl-alpha-D-glucosamine(2-) + phosphoenolpyruvate <-> UDP-N-acetyl-3-O-(1-carboxylatovinyl)-alpha-D-glucosamine + phosphate | intracellular | 2.5.1.7 | SynRCC307_0612 | -
MNXR55038_i: N-Acetyl-D-glucosamine 6-phosphate 2-epimerase | N-acetyl-D-glucosamine 6-phosphate <-> N-acetyl-D-mannosamine-6-phosphate | intracellular | 5.1.3.9 | SynRCC307_0678 | -
MNXR393_i: N-acetylmuramate 6-phosphate hydro-lyase (N-acetyl-D-glucosamine 6-phosphate forming) | (R)-lactate + N-acetyl-D-glucosamine 6-phosphate <-> N-acetyl-beta-muramate 6-phosphate + H2O | intracellular | 4.2.1.126 | SynRCC307_1357 | -
MNXR35709_i: [1,4-(N-Acetyl-beta-D-glucosaminyl)]n glycanohydrolase | H2O + chitin <-> N-acetyl-D-glucosaminide + chitin | intracellular | 3.2.1.14 | SynRCC307_0902 | -
MNXR35573_i: D-Mannitol:NAD+ 2-oxidoreductase | H2O + chitin <-> N-acetyl-D-glucosamine + chitin | intracellular | 3.2.1.14 | SynRCC307_0902 | -

Genes: SynRCC307_1347, SynRCC307_0402, SynRCC307_0925, SynRCC307_0944, SynRCC307_0187, SynRCC307_0104, SynRCC307_0880, SynRCC307_0218, SynRCC307_0217, SynRCC307_0228, SynRCC307_0649, SynRCC307_0159, SynRCC307_0134, SynRCC307_1837, SynRCC307_0185, SynRCC307_1253, SynRCC307_1148, SynRCC307_0714, SynRCC307_2264, SynRCC307_2219, SynRCC307_0054, SynRCC307_0204, SynRCC307_0612, SynRCC307_0026, SynRCC307_0678, SynRCC307_1357, SynRCC307_0902